Pyrimidine synthesis in Serratia liquefaciens
Subsystem of Serratia_liquefaciens_S38_bc38 (TheMEMOLab/SalmonMicrobialGenomeAtlas_SMGA), a genome-scale metabolic model of Serratia liquefaciens. It holds 23 reactions and 11 genes.

reaction | equation | compartment | EC | gene rule | PMID
Carbamoyl-Phosphate Synthase (Glutamine-Hydrolysing) | 2 ATP + L-glutamine + Water + Bicarbonate -> 2 ADP + Carbamoyl phosphate + L-glutamate + 2 proton + hydrogenphosphate | cytosol | 6.3.5.5 | Serratia_liquefaciens_S38_bc38__testmultiplegenomes.RAST.CDS.2354 and Serratia_liquefaciens_S38_bc38__testmultiplegenomes.RAST.CDS.2355 | -
aspartate carbamoyltransferase | L-aspartate + Carbamoyl phosphate -> N-Carbamoyl-L-aspartate + proton + hydrogenphosphate | cytosol | 2.1.3.2 | Serratia_liquefaciens_S38_bc38__testmultiplegenomes.RAST.CDS.2553 or Serratia_liquefaciens_S38_bc38__testmultiplegenomes.RAST.CDS.2554 | -
Dihydroorotase | (S)-dihydroorotate + Water <-> N-Carbamoyl-L-aspartate + proton | cytosol | 3.5.2.3 | Serratia_liquefaciens_S38_bc38__testmultiplegenomes.RAST.CDS.1061 | -
CTP Synthase (Glutamine) | ATP + L-glutamine + Water + UTP -> ADP + CTP + L-glutamate + 2 proton + hydrogenphosphate | cytosol | 6.3.4.2 | Serratia_liquefaciens_S38_bc38__testmultiplegenomes.RAST.CDS.2271 | -
dihydoorotic acid dehydrogenase (quinone8) | (S)-dihydroorotate + Ubiquinone-8 -> Orotate + Ubiquinol-8 | cytosol | - | Serratia_liquefaciens_S38_bc38__testmultiplegenomes.RAST.CDS.1256 | -
Orotidine-5-phosphate pyrophosphate phosphoribosyltransferase | Orotate + 5-Phospho-alpha-D-ribose 1-diphosphate -> Orotidine 5-phosphate + Diphosphate | cytosol | - | Serratia_liquefaciens_S38_bc38__testmultiplegenomes.RAST.CDS.3107 | -
Orotidine-5-Phosphate Decarboxylase | proton + Orotidine 5-phosphate -> Carbon dioxide + UMP | cytosol | 4.1.1.23 | Serratia_liquefaciens_S38_bc38__testmultiplegenomes.RAST.CDS.220 | -
dihydroorotic acid (menaquinone-8) | (S)-dihydroorotate + Menaquinone 8 -> Menaquinol 8 + Orotate | cytosol | - | Serratia_liquefaciens_S38_bc38__testmultiplegenomes.RAST.CDS.1256 | -
Uridine Kinase (ATP:Uridine) | ATP + Uridine -> ADP + proton + UMP | cytosol | 2.7.1.213, 2.7.1.48 | Serratia_liquefaciens_S38_bc38__testmultiplegenomes.RAST.CDS.1421 | -
cytidine kinase (dCTP:Cytidine) | Cytidine + dCTP -> CMP + dCDP + proton | cytosol | - | Serratia_liquefaciens_S38_bc38__testmultiplegenomes.RAST.CDS.1421 | -
cytidine kinase (dUTP:Cytidine) | Cytidine + dUTP -> CMP + dUDP + proton | cytosol | - | Serratia_liquefaciens_S38_bc38__testmultiplegenomes.RAST.CDS.1421 | -
cytidine kinase (dATP:Cytidine) | Cytidine + dATP -> CMP + dADP + proton | cytosol | - | Serratia_liquefaciens_S38_bc38__testmultiplegenomes.RAST.CDS.1421 | -
cytidine kinase (dGTP:Cytidine) | Cytidine + dGTP -> CMP + dGDP + proton | cytosol | - | Serratia_liquefaciens_S38_bc38__testmultiplegenomes.RAST.CDS.1421 | -
cytidine kinase (dTTP:Cytidine) | Cytidine + dTTP -> CMP + dTDP + proton | cytosol | - | Serratia_liquefaciens_S38_bc38__testmultiplegenomes.RAST.CDS.1421 | -
uridine kinase (GTP:Uridine) | GTP + Uridine -> GDP + proton + UMP | cytosol | 2.7.1.48 | Serratia_liquefaciens_S38_bc38__testmultiplegenomes.RAST.CDS.1421 | -
uridine kinase (ITP:Uridine) | ITP(3-) + Uridine -> proton + IDP(3-) + UMP | cytosol | 2.7.1.48 | Serratia_liquefaciens_S38_bc38__testmultiplegenomes.RAST.CDS.1421 | -
uridine kinase (UTP:Uridine) | Uridine + UTP -> proton + UDP + UMP | cytosol | - | Serratia_liquefaciens_S38_bc38__testmultiplegenomes.RAST.CDS.1421 | -
uridine kinase (dCTP:Uridine) | dCTP + Uridine -> dCDP + proton + UMP | cytosol | - | Serratia_liquefaciens_S38_bc38__testmultiplegenomes.RAST.CDS.1421 | -
uridine kinase (dUTP:Uridine) | dUTP + Uridine -> dUDP + proton + UMP | cytosol | - | Serratia_liquefaciens_S38_bc38__testmultiplegenomes.RAST.CDS.1421 | -
uridine kinase (dATP:Uridine) | dATP + Uridine -> dADP + proton + UMP | cytosol | - | Serratia_liquefaciens_S38_bc38__testmultiplegenomes.RAST.CDS.1421 | -
uridine kinase (dGTP:Uridine) | dGTP + Uridine -> dGDP + proton + UMP | cytosol | - | Serratia_liquefaciens_S38_bc38__testmultiplegenomes.RAST.CDS.1421 | -
uridine kinase (dTTP:Uridine) | dTTP + Uridine -> dTDP + proton + UMP | cytosol | - | Serratia_liquefaciens_S38_bc38__testmultiplegenomes.RAST.CDS.1421 | -
yUMP synthetase | alpha-D-Ribose 5-phosphate + uracil <-> Water + Pseudouridine 5-phosphate | cytosol | - | Serratia_liquefaciens_S38_bc38__testmultiplegenomes.RAST.CDS.922 | -